Glutamate metabolism in Geobacter sulfurreducens PCA
Subsystem of iRM588 (opencobra/m_model_collection), a genome-scale metabolic model of Geobacter sulfurreducens PCA. It holds 3 reactions and 4 genes.
The model file names no subsystems; reactions are grouped by the subsystem or pathway that their identifiers have in BiGG, VMH, KEGG or MetaCyc, so a group may be only a fragment of its pathway.

reaction | equation | compartment | EC | gene rule | PMID
Glutamate dehydrogenase (NADP) | nadph + h + akg + nh4 → h2o + glu-L + nadp | cytoplasm | 1.4.1.13, 1.4.1.3, 1.4.1.4 | GSU1305 | -
Glutamine synthetase | glu-L + atp + nh4 → pi + h + adp + gln-L | cytoplasm | 6.3.1.2 | GSU1835 | -
Glutamate synthase (NADPH) | nadph + h + gln-L + akg → 2 glu-L + nadp | cytoplasm | 1.4.1.13 | GSU1239 or GSU3057 | -